Pyruvate metabolism - Candidatus Carsonella ruddii HC
KEGG pathway crh00620
Organism: Candidatus Carsonella ruddii HC (Prokaryotes > Bacteria > other Gammaproteobacteria > Carsonella)
The steps and any description are KEGG's general ones. This genome's genes are matched to them by orthology.
Class: Metabolism > Carbohydrate metabolism

Reactions
Acetyl-CoA => alpha-Isopropylmalate. alpha-Isopropylmalate + CoA <=> Acetyl-CoA + 3-Methyl-2-oxobutanoic acid + H2O (R01213, EC 2.3.3.13). Catalysed by 2-isopropylmalate synthase: leuA (A353_0106).
(S)-Malate <=> Oxaloacetate. (S)-Malate + FAD <=> Oxaloacetate + FADH2 (R01257, EC 1.1.5.4). Catalysed by malate dehydrogenase (quinone): mqo (A353_0141).
